A KEGG organism pathway
Organism: Bifidobacterium breve DSM 20213 = JCM 1192 (Prokaryotes > Bacteria > Actinomycetota > Bifidobacterium)
Genes are placed on KEGG's reference pathway by orthology. The organism may not use every step.

Reactions
1D-myo-Inositol 3-phosphate => myo-Inositol. 1D-myo-Inositol 3-phosphate + H2O <=> myo-Inositol + Orthophosphate (R01187, EC 3.1.3.25). Catalysed by myo-inositol-1(or 4)-monophosphatase: BBBR_1438.
Inositol 1-phosphate => myo-Inositol. Inositol 1-phosphate + H2O <=> myo-Inositol + Orthophosphate (R01185, EC 3.1.3.25). Catalysed by myo-inositol-1(or 4)-monophosphatase: BBBR_1438.
Glycerone phosphate => D-Glyceraldehyde 3-phosphate. D-Glyceraldehyde 3-phosphate <=> Glycerone phosphate (R01015, EC 5.3.1.1). Catalysed by triosephosphate isomerase (TIM): BBBR_0945.
myo-Inositol 4-phosphate => myo-Inositol. myo-Inositol 4-phosphate + H2O <=> myo-Inositol + Orthophosphate (R01186, EC 3.1.3.25). Catalysed by myo-inositol-1(or 4)-monophosphatase: BBBR_1438.

This pathway is Inositol phosphate metabolism - Bifidobacterium breve DSM 20213 = JCM 1192.
KEGG pathway bbrd00562
Class: Metabolism > Carbohydrate metabolism
